AAA028P02 (celawson87/reverseEcology): Reactions with no subsystem (part 2 of 2)
Organism: an organism or community that the file does not name
191 reactions and 47 genes.

reaction | equation | compartment | EC | gene rule | PMID
CDP-diacylglycerol synthetase (n-C18:1) | CTP + 1,2-dioctadec-11-enoyl-sn-glycerol 3-phosphate <-> PPi + CDP-1,2-dioctadec-11-enoylglycerol | cytosol | 2.7.7.41 | AAA028P02_CDS_1376 | -
6-methyl-trans-oct-2-enoyl-ACP:NAD+ oxidoreductase (A-specific) | NADH + H+ + 6-methyl-trans-oct-2-enoyl-ACP -> NAD + 6-methyl-octanoyl-ACP | cytosol | 1.3.1.0 | AAA028P02_CDS_1822 or AAA028P02_CDS_1840 or AAA028P02_CDS_877 | -
myristoyl-1-acylglycerol-3-phosphate O-acyltransferase | Myristoyl-CoA + 1-tetradecanoyl-sn-glycerol 3-phosphate -> CoA + 1,2-ditetradecanoyl-sn-glycerol 3-phosphate | cytosol | 2.3.1.51 | AAA028P02_CDS_1504 | -
CDP-diacylglycerol synthetase (n-C14:0) | CTP + 1,2-ditetradecanoyl-sn-glycerol 3-phosphate <-> PPi + CDP-1,2-ditetradecanoylglycerol | cytosol | 2.7.7.41 | AAA028P02_CDS_1376 | -
succinate dehyrdogenase | FADH2 + Ubiquinone-8 -> FAD + Ubiquinol-8 | cytosol | - | (AAA028P02_CDS_1768 and AAA028P02_CDS_1767) or AAA028P02_CDS_1765 or AAA028P02_CDS_1766 | -
1-tetradecanoyl-sn-glycerol 3-phosphate O-acyltransferase (n-C12:0) | Dodecanoyl-ACP + 1-dodecanoyl-sn-glycerol 3-phosphate -> ACP + 1,2-didodecanoyl-sn-glycerol 3-phosphate | cytosol | 2.3.1.51 | AAA028P02_CDS_1504 | -
CDP-diacylglycerol synthetase (n-C12:0) | CTP + 1,2-didodecanoyl-sn-glycerol 3-phosphate <-> PPi + CDP-1,2-didodecanoylglycerol | cytosol | 2.7.7.41 | AAA028P02_CDS_1376 | -
10-methyl-trans-dodec-2-enoyl-ACP:NAD+ oxidoreductase (A-specific) | NADH + H+ + 10-methyl-trans-dodec-2-enoyl-ACP -> NAD + 10-methyl-dodecanoyl-ACP | cytosol | 1.3.1.0 | AAA028P02_CDS_1822 or AAA028P02_CDS_1840 or AAA028P02_CDS_877 | -
11-methyl-3-oxo-dodecanoyl-ACP:NADP+ oxidoreductase | NADPH + H+ + 11-methyl-3-oxo-dodecanoyl-ACP <-> NADP + 11-methyl-3-hydroxy-dodecanoyl-ACP | cytosol | 1.1.1.0 | AAA028P02_CDS_1823 or AAA028P02_CDS_1839 | -
3-Hydroxyoctodecanoyl-ACP:NADP+ oxidoreductase | NADPH + H+ + 3-Oxooctodecanoyl-ACP <-> NADP + 3-Hydroxyoctodecanoyl-ACP | cytosol | 1.1.1.0 | AAA028P02_CDS_1823 or AAA028P02_CDS_1839 | -
8-methyl-3-oxo-decanoyl-ACP:NADP+ oxidoreductase | NADPH + H+ + 8-methyl-3-oxo-decanoyl-ACP <-> NADP + 8-methyl-3-hydroxy-decanoyl-ACP | cytosol | 1.1.1.0 | AAA028P02_CDS_1823 or AAA028P02_CDS_1839 | -
palmitoyl-1-acylglycerol-3-phosphate O-acyltransferase | Palmitoyl-CoA + 1-hexadecanoyl-sn-glycerol 3-phosphate -> CoA + 1,2-dihexadecanoyl-sn-glycerol 3-phosphate | cytosol | 2.3.1.51 | AAA028P02_CDS_1504 | -
CDP-diacylglycerol synthetase (n-C16:0) | CTP + 1,2-dihexadecanoyl-sn-glycerol 3-phosphate <-> PPi + CDP-1,2-dihexadecanoylglycerol | cytosol | 2.7.7.41 | AAA028P02_CDS_1376 | -
isohexadecanoyl-lipoteichoic acid synthesis (n=24), linked, N-acetylglucosamine substituted | 24 UDP-N-acetylglucosamine + Isohexadecanoyllipoteichoic acid (n=24), linked, unsubstituted <-> 24 UDP + Isohexadecanoyllipoteichoic acid (n=24), linked, N-acetyl-D-glucosamine | cytosol | 2.7.8.- | AAA028P02_CDS_1609 | -
8-methyl-3-oxo-nonanoyl-ACP:NADP+ oxidoreductase | NADPH + H+ + 8-methyl-3-oxo-nonanoyl-ACP <-> NADP + 8-methyl-3-hydroxy-nonanoyl-ACP | cytosol | 1.1.1.0 | AAA028P02_CDS_1823 or AAA028P02_CDS_1839 | -
stearoyl-lipoteichoic acid synthesis (n=24), linked, N-acetylglucosamine substituted | 24 UDP-N-acetylglucosamine + Stearoyllipoteichoic acid (n=24), linked, unsubstituted <-> 24 UDP + Stearoyllipoteichoic acid (n=24), linked, N-acetyl-D-glucosamine | cytosol | 2.7.8.- | AAA028P02_CDS_1609 | -
FACOAL160(ISO) | ATP + CoA + H+ + fa6 -> PPi + AMP + fa6coa | cytosol | 6.2.1.3 | AAA028P02_CDS_1502 | -
isohexadecanoyl-1-acylglycerol-3-phosphate O-acyltransferase | fa6coa + 1-isohexadecanoyl-sn-glycerol 3-phosphate -> CoA + 1,2-diisohexadecanoyl-sn-glycerol 3-phosphate | cytosol | 2.3.1.51 | AAA028P02_CDS_1504 | -
isohexadecanoyl-phosphatidate cytidylyltransferase | CTP + 1,2-diisohexadecanoyl-sn-glycerol 3-phosphate <-> PPi + CDP-1,2-diisohexadecanoylglycerol | cytosol | 2.7.7.41 | AAA028P02_CDS_1376 | -
9-methyl-3-oxo-decanoyl-ACP:NADP+ oxidoreductase | NADPH + H+ + 9-methyl-3-oxo-decanoyl-ACP <-> NADP + 9-methyl-3-hydroxy-decanoyl-ACP | cytosol | 1.1.1.0 | AAA028P02_CDS_1823 or AAA028P02_CDS_1839 | -
7-methyl-trans-oct-2-enoyl-ACP:NAD+ oxidoreductase (A-specific) | NADH + H+ + 7-methyl-trans-oct-2-enoyl-ACP -> NAD + 7-methyl-octanoyl-ACP | cytosol | 1.3.1.0 | AAA028P02_CDS_1822 or AAA028P02_CDS_1840 or AAA028P02_CDS_877 | -
15-methyl-trans-hexa-dec-2-enoyl-ACP:NAD+ oxidoreductase (A-specific) | NADH + H+ + 15-methyl-trans-hexa-dec-2-enoyl-ACP -> NAD + 15-methyl-hexa-decanoyl-ACP | cytosol | 1.3.1.0 | AAA028P02_CDS_1822 or AAA028P02_CDS_1840 or AAA028P02_CDS_877 | -
4-methyl-trans-hex-2-enoyl-ACP:NAD+ oxidoreductase (A-specific) | NADH + H+ + 4-methyl-trans-hex-2-enoyl-ACP -> NAD + 4-methyl-hexanoyl-ACP | cytosol | 1.3.1.0 | AAA028P02_CDS_1822 or AAA028P02_CDS_1840 or AAA028P02_CDS_877 | -
1-hexadecanoyl-sn-glycerol 3-phosphate O-acyltransferase (n-C16:0) | Palmitoyl-ACP + 1-hexadecanoyl-sn-glycerol 3-phosphate -> ACP + 1,2-dihexadecanoyl-sn-glycerol 3-phosphate | cytosol | 2.3.1.51 | AAA028P02_CDS_1504 | -
12-methyl-trans-tridec-2-enoyl-ACP:NAD+ oxidoreductase (A-specific) | NADH + H+ + 12-methyl-trans-tridec-2-enoyl-ACP -> NAD + 12-methyl-tridecanoyl-ACP | cytosol | 1.3.1.0 | AAA028P02_CDS_1822 or AAA028P02_CDS_1840 or AAA028P02_CDS_877 | -
FACOAL170(ISO) | ATP + CoA + H+ + fa11 -> PPi + AMP + fa11coa | cytosol | 6.2.1.3 | AAA028P02_CDS_1502 | -
isoheptadecanoyl-1-acylglycerol-3-phosphate O-acyltransferase | fa11coa + 1-isoheptadecanoyl-sn-glycerol 3-phosphate -> CoA + 1,2-diisoheptadecanoyl-sn-glycerol 3-phosphate | cytosol | 2.3.1.51 | AAA028P02_CDS_1504 | -
isoheptadecanoyl-phosphatidate cytidylyltransferase | CTP + 1,2-diisoheptadecanoyl-sn-glycerol 3-phosphate <-> PPi + CDP-1,2-diisoheptadecanoylglycerol | cytosol | 2.7.7.41 | AAA028P02_CDS_1376 | -
citrate hydro-lyase | Citrate <-> Isocitrate | cytosol | 4.2.1.3 | unknown genes and AAA028P02_CDS_1415 and unknown gene and AAA028P02_CDS_1415 | -
9-methyl-trans-dec-2-enoyl-ACP:NAD+ oxidoreductase (A-specific) | NADH + H+ + 9-methyl-trans-dec-2-enoyl-ACP -> NAD + 9-methyl-decanoyl-ACP | cytosol | 1.3.1.0 | AAA028P02_CDS_1822 or AAA028P02_CDS_1840 or AAA028P02_CDS_877 | -
12-methyl-3-oxo-tridecanoyl-ACP:NADP+ oxidoreductase | NADPH + H+ + 12-methyl-3-oxo-tridecanoyl-ACP <-> NADP + 12-methyl-3-hydroxy-tridecanoyl-ACP | cytosol | 1.1.1.0 | AAA028P02_CDS_1823 or AAA028P02_CDS_1839 | -
6-methyl-3-oxo-octanoyl-ACP:NADP+ oxidoreductase | NADPH + H+ + 6-methyl-3-oxo-octanoyl-ACP <-> NADP + 6-methyl-3-hydroxy-octanoyl-ACP | cytosol | 1.1.1.0 | AAA028P02_CDS_1823 or AAA028P02_CDS_1839 | -
14-methyl-3-oxo-pentadecanoyl-ACP:NADP+ oxidoreductase | NADPH + H+ + 14-methyl-3-oxo-pentadecanoyl-ACP <-> NADP + 14-methyl-3-hydroxy-pentadecanoyl-ACP | cytosol | 1.1.1.0 | AAA028P02_CDS_1823 or AAA028P02_CDS_1839 | -
4-methyl-trans-pent-2-enoyl-ACP:NAD+ oxidoreductase (A-specific) | NADH + H+ + 4-methyl-trans-pent-2-enoyl-ACP -> NAD + 4-methyl-pentanoyl-ACP | cytosol | 1.3.1.0 | AAA028P02_CDS_1822 or AAA028P02_CDS_1840 or AAA028P02_CDS_877 | -
FACOAL140(ISO) | ATP + CoA + H+ + fa1 -> PPi + AMP + fa1coa | cytosol | 6.2.1.3 | AAA028P02_CDS_1502 | -
isotetradecanoyl-1-acylglycerol-3-phosphate O-acyltransferase | fa1coa + 1-isotetradecanoyl-sn-glycerol 3-phosphate -> CoA + 1,2-diisotetradecanoyl-sn-glycerol 3-phosphate | cytosol | 2.3.1.51 | AAA028P02_CDS_1504 | -
isotetradecanoyl-phosphatidate cytidylyltransferase | CTP + 1,2-diisotetradecanoyl-sn-glycerol 3-phosphate <-> PPi + CDP-1,2-diisotetradecanoylglycerol | cytosol | 2.7.7.41 | AAA028P02_CDS_1376 | -
6-methyl-trans-hept-2-enoyl-ACP:NAD+ oxidoreductase (A-specific) | NADH + H+ + 6-methyl-trans-hept-2-enoyl-ACP -> NAD + 6-methyl-heptanoyl-ACP | cytosol | 1.3.1.0 | AAA028P02_CDS_1822 or AAA028P02_CDS_1840 or AAA028P02_CDS_877 | -
8-methyl-trans-dec-2-enoyl-ACP:NAD+ oxidoreductase (A-specific) | NADH + H+ + 8-methyl-trans-dec-2-enoyl-ACP -> NAD + 8-methyl-decanoyl-ACP | cytosol | 1.3.1.0 | AAA028P02_CDS_1822 or AAA028P02_CDS_1840 or AAA028P02_CDS_877 | -
4-methyl-3-oxo-pentanoyl-ACP:NADP+ oxidoreductase | NADPH + H+ + 4-methyl-3-oxo-pentanoyl-ACP <-> NADP + 4-methyl-3-hydroxy-pentanoyl-ACP | cytosol | 1.1.1.0 | AAA028P02_CDS_1823 or AAA028P02_CDS_1839 | -
MECDPDH | NADH + H+ + 2-C-methyl-D-erythritol2-4-cyclodiphosphate -> H2O + NAD + 1-Hydroxy-2-methyl-2-butenyl 4-diphosphate | cytosol | - | AAA028P02_CDS_1638 | -
guanylate kinase (GMP:dATP) | dATP + GMP <-> GDP + dADP | cytosol | - | AAA028P02_CDS_1462 | -
FACOAL150(anteiso) | ATP + CoA + H+ + fa4 -> PPi + AMP + fa4coa | cytosol | 6.2.1.3 | AAA028P02_CDS_1502 | -
anteisopentadecanoyl-1-acylglycerol-3-phosphate O-acyltransferase | fa4coa + 1-anteisopentadecanoyl-sn-glycerol 3-phosphate -> CoA + 1,2-dianteisopentadecanoyl-sn-glycerol 3-phosphate | cytosol | 2.3.1.51 | AAA028P02_CDS_1504 | -
anteisopentadecanoyl-phosphatidate cytidylyltransferase | CTP + 1,2-dianteisopentadecanoyl-sn-glycerol 3-phosphate <-> PPi + CDP-1,2-dianteisopentadecanoylglycerol | cytosol | 2.7.7.41 | AAA028P02_CDS_1376 | -
palmitoyl-lipoteichoic acid synthesis (n=24), linked, N-acetylglucosamine substituted | 24 UDP-N-acetylglucosamine + Palmitoyllipoteichoic acid (n=24), linked, unsubstituted <-> 24 UDP + Palmitoyllipoteichoic acid (n=24), linked, N-acetyl-D-glucosamine | cytosol | 2.7.8.- | AAA028P02_CDS_1609 | -
1-hexadec-7-enoyl-sn-glycerol 3-phosphate O-acyltransferase (n-C16:1) | Hexadecenoyl-ACP + 1-hexadec-9-enoyl-sn-glycerol 3-phosphate -> ACP + 1,2-dihexadec-9-enoyl-sn-glycerol 3-phosphate | cytosol | 2.3.1.51 | AAA028P02_CDS_1504 | -
CDP-diacylglycerol synthetase (n-C16:1) | CTP + 1,2-dihexadec-9-enoyl-sn-glycerol 3-phosphate <-> PPi + CDP-1,2-dihexadec-9-enoylglycerol | cytosol | 2.7.7.41 | AAA028P02_CDS_1376 | -
isotetradecanoyl-lipoteichoic acid synthesis (n=24), linked, N-acetylglucosamine substituted | 24 UDP-N-acetylglucosamine + Isotetradecanoyllipoteichoic acid (n=24), linked, unsubstituted <-> 24 UDP + Isotetradecanoyllipoteichoic acid (n=24), linked, N-acetyl-D-glucosamine | cytosol | 2.7.8.- | AAA028P02_CDS_1609 | -
FACOAL170(anteiso) | ATP + CoA + H+ + fa12 -> PPi + AMP + fa12coa | cytosol | 6.2.1.3 | AAA028P02_CDS_1502 | -
anteisoheptadecanoyl-1-acylglycerol-3-phosphate O-acyltransferase | fa12coa + 1-anteisoheptadecanoyl-sn-glycerol 3-phosphate -> CoA + 1,2-dianteisoheptadecanoyl-sn-glycerol 3-phosphate | cytosol | 2.3.1.51 | AAA028P02_CDS_1504 | -
anteisoheptadecanoyl-phosphatidate cytidylyltransferase | CTP + 1,2-dianteisoheptadecanoyl-sn-glycerol 3-phosphate <-> PPi + CDP-1,2-dianteisoheptadecanoylglycerol | cytosol | 2.7.7.41 | AAA028P02_CDS_1376 | -
5-methyl-trans-hex-2-enoyl-ACP:NAD+ oxidoreductase (A-specific) | NADH + H+ + 5-methyl-trans-hex-2-enoyl-ACP -> NAD + 5-methyl-hexanoyl-ACP | cytosol | 1.3.1.0 | AAA028P02_CDS_1822 or AAA028P02_CDS_1840 or AAA028P02_CDS_877 | -
13-methyl-3-oxo-tetra-decanoyl-ACP:NADP+ oxidoreductase | NADPH + H+ + 13-methyl-3-oxo-tetra-decanoyl-ACP <-> NADP + 13-methyl-3-hydroxy-tetra-decanoyl-ACP | cytosol | 1.1.1.0 | AAA028P02_CDS_1823 or AAA028P02_CDS_1839 | -
1-octadecanoyl-sn-glycerol 3-phosphate O-acyltransferase (n-C18:0) | Octadecanoyl-ACP + 1-octadecanoyl-sn-glycerol 3-phosphate -> ACP + 1,2-dioctadecanoyl-sn-glycerol 3-phosphate | cytosol | 2.3.1.51 | AAA028P02_CDS_1504 | -
CDP-diacylglycerol synthetase (n-C18:0) | CTP + 1,2-dioctadecanoyl-sn-glycerol 3-phosphate <-> PPi + CDP-1,2-dioctadecanoylglycerol | cytosol | 2.7.7.41 | AAA028P02_CDS_1376 | -
isoheptadecanoyl-lipoteichoic acid synthesis (n=24), linked, N-acetylglucosamine substituted | 24 UDP-N-acetylglucosamine + Isoheptadecanoyllipoteichoic acid (n=24), linked, unsubstituted <-> 24 UDP + Isoheptadecanoyllipoteichoic acid (n=24), linked, N-acetyl-D-glucosamine | cytosol | 2.7.8.- | AAA028P02_CDS_1609 | -
11-methyl-trans-dodec-2-enoyl-ACP:NAD+ oxidoreductase (A-specific) | NADH + H+ + 11-methyl-trans-dodec-2-enoyl-ACP -> NAD + 11-methyl-dodecanoyl-ACP | cytosol | 1.3.1.0 | AAA028P02_CDS_1822 or AAA028P02_CDS_1840 or AAA028P02_CDS_877 | -
Lysophospholipase L2 (2-acylglycerophosphotidate, n-C14:1) | H2O + 2-tetradec-7-enoyl-sn-glycerol 3-phosphate -> H+ + Glycerol-3-phosphate + tetradecenoate | cytosol | 3.1.1.5 | AAA028P02_CDS_1904 | -
3-Hydroxy-2-methylpropanoate:NAD+ oxidoreductase | NAD + 3-Hydroxyisobutyrate <-> NADH + H+ + 3-Oxo-2-methylpropanoate | cytosol | 1.1.1.31 | AAA028P02_CDS_1937 | -
2-Methyl-3-oxopropanoate:NAD+ oxidoreductase (CoA-propanoylating) | NAD + CoA + 3-Oxo-2-methylpropanoate <-> NADH + CO2 + Propionyl-CoA | cytosol | 1.2.1.27 | AAA028P02_CDS_1712 | -
aldehyde dehydrogenase (aminoacetaldehyde, NAD) | H2O + NAD + Aminoacetaldehyde -> NADH + Glycine + 2 H+ | cytosol | - | AAA028P02_CDS_1714 | -
aminopeptidase | H2O + gly-pro-L -> Glycine + H+ + L-Proline | cytosol | - | AAA028P02_CDS_1007 | -
aminopeptidase | H2O + Ala-Leu -> L-Alanine + L-Leucine | cytosol | 3.4.13.18 | AAA028P02_CDS_1007 | -
8-methyl-trans-non-2-enoyl-ACP:NAD+ oxidoreductase (A-specific) | NADH + H+ + 8-methyl-trans-non-2-enoyl-ACP -> NAD + 8-methyl-nonanoyl-ACP | cytosol | 1.3.1.0 | AAA028P02_CDS_1822 or AAA028P02_CDS_1840 or AAA028P02_CDS_877 | -
4-methyl-3-oxo-hexanoyl-ACP:NADP+ oxidoreductase | NADPH + H+ + 4-methyl-3-oxo-hexanoyl-ACP <-> NADP + 4-methyl-3-hydroxy-hexanoyl-ACP | cytosol | 1.1.1.0 | AAA028P02_CDS_1823 or AAA028P02_CDS_1839 | -
14-methyl-trans-hexa-dec-2-enoyl-ACP:NAD+ oxidoreductase (A-specific) | NADH + H+ + 14-methyl-trans-hexa-dec-2-enoyl-ACP -> NAD + 14-methyl-hexa-decanoyl-ACP | cytosol | 1.3.1.0 | AAA028P02_CDS_1822 or AAA028P02_CDS_1840 or AAA028P02_CDS_877 | -
1-tetradec-7-enoyl-sn-glycerol 3-phosphate O-acyltransferase (n-C14:1) | Tetradecenoyl-ACP + 1-tetradec-7-enoyl-sn-glycerol 3-phosphate -> ACP + 1,2-ditetradec-7-enoyl-sn-glycerol 3-phosphate | cytosol | 2.3.1.51 | AAA028P02_CDS_1504 | -
CDP-diacylglycerol synthetase (n-C14:1) | CTP + 1,2-ditetradec-7-enoyl-sn-glycerol 3-phosphate <-> PPi + CDP-1,2-ditetradec-7-enoylglycerol | cytosol | 2.7.7.41 | AAA028P02_CDS_1376 | -
anteisopentadecanoyl-lipoteichoic acid synthesis (n=24), linked, N-acetylglucosamine substituted | 24 UDP-N-acetylglucosamine + Anteisopentadecanoyllipoteichoic acid (n=24), linked, unsubstituted <-> 24 UDP + Anteisopentadecanoyllipoteichoic acid (n=24), linked, N-acetyl-D-glucosamine | cytosol | 2.7.8.- | AAA028P02_CDS_1609 | -
6-methyl-3-oxo-heptanoyl-ACP:NADP+ oxidoreductase | NADPH + H+ + 6-methyl-3-oxo-heptanoyl-ACP <-> NADP + 6-methyl-3-hydroxy-heptanoyl-ACP | cytosol | 1.1.1.0 | AAA028P02_CDS_1823 or AAA028P02_CDS_1839 | -
15-methyl-3-oxo-hexa-decanoyl-ACP:NADP+ oxidoreductase | NADPH + H+ + 15-methyl-3-oxo-hexa-decanoyl-ACP <-> NADP + 15-methyl-3-hydroxy-hexa-decanoyl-ACP | cytosol | 1.1.1.0 | AAA028P02_CDS_1823 or AAA028P02_CDS_1839 | -
Lysophospholipase L1 (2-acylglycerophosphotidate, n-C14:1) (periplasm) | H2O + 1-tetradec-7-enoyl-sn-glycerol 3-phosphate -> H+ + Glycerol-3-phosphate + tetradecenoate | cytosol | 3.1.1.5 | AAA028P02_CDS_1904 | -
14-methyl-trans-pentadec-2-enoyl-ACP:NAD+ oxidoreductase (A-specific) | NADH + H+ + 14-methyl-trans-pentadec-2-enoyl-ACP -> NAD + 14-methyl-pentadecanoyl-ACP | cytosol | 1.3.1.0 | AAA028P02_CDS_1822 or AAA028P02_CDS_1840 or AAA028P02_CDS_877 | -
1-tetradecanoyl-sn-glycerol 3-phosphate O-acyltransferase (n-C14:0) | Myristoyl-ACP + 1-tetradecanoyl-sn-glycerol 3-phosphate -> ACP + 1,2-ditetradecanoyl-sn-glycerol 3-phosphate | cytosol | 2.3.1.51 | AAA028P02_CDS_1504 | -
7-methyl-3-oxo-octanoyl-ACP:NADP+ oxidoreductase | NADPH + H+ + 7-methyl-3-oxo-octanoyl-ACP <-> NADP + 7-methyl-3-hydroxy-octanoyl-ACP | cytosol | 1.1.1.0 | AAA028P02_CDS_1823 or AAA028P02_CDS_1839 | -
stearoyl-1-acylglycerol-3-phosphate O-acyltransferase | strcoa + 1-octadecanoyl-sn-glycerol 3-phosphate -> CoA + 1,2-dioctadecanoyl-sn-glycerol 3-phosphate | cytosol | 2.3.1.51 | AAA028P02_CDS_1504 | -
14-methyl-3-oxo-hexa-decanoyl-ACP:NADP+ oxidoreductase | NADPH + H+ + 14-methyl-3-oxo-hexa-decanoyl-ACP <-> NADP + 14-methyl-3-hydroxy-hexa-decanoyl-ACP | cytosol | 1.1.1.0 | AAA028P02_CDS_1823 or AAA028P02_CDS_1839 | -
isopentadecanoyl-lipoteichoic acid synthesis (n=24), linked, N-acetylglucosamine substituted | 24 UDP-N-acetylglucosamine + Isopentadecanoyllipoteichoic acid (n=24), linked, unsubstituted <-> 24 UDP + Isopentadecanoyllipoteichoic acid (n=24), linked, N-acetyl-D-glucosamine | cytosol | 2.7.8.- | AAA028P02_CDS_1609 | -
Ferrocytochrome-c:oxygen oxidoreductase | O2 + 4 H+ + 4 Cytochrome c2+ <-> 2 H2O + 4 Cytochrome c3+ | cytosol | 1.7.2.1, 1.9.3.1 | AAA028P02_CDS_1809 | -
fumarate reductase | Fumarate + Menaquinol 8 <-> Succinate + Menaquinone 8 | cytosol | 1.3.99.1 | (AAA028P02_CDS_1768 and AAA028P02_CDS_1767) or (unknown gene and AAA028P02_CDS_1766 and unknown gene and AAA028P02_CDS_1765 and unknown genes or AAA028P02_CDS_1767 | -
fumarate reductase | Fumarate + 2-Demethylmenaquinol 8 <-> Succinate + 2-Demethylmenaquinone 8 | cytosol | 1.3.99.1 | (AAA028P02_CDS_1768 and AAA028P02_CDS_1767) or AAA028P02_CDS_1767 or (unknown gene and AAA028P02_CDS_1766 and unknown gene and AAA028P02_CDS_1765 and unknown genes | -
NADH dehydrogenase (demethylmenaquinone-8 & 0 protons) | NADH + H+ + 2-Demethylmenaquinone 8 -> NAD + 2-Demethylmenaquinol 8 | cytosol | 1.6.5.2, 1.6.5.3 | AAA028P02_CDS_1289 | -
NADH dehydrogenase (menaquinone-8 & 0 protons) | NADH + H+ + Menaquinone 8 -> NAD + Menaquinol 8 | cytosol | 1.6.5.3 | AAA028P02_CDS_1289 | -
Malate dehydrogenase (menaquinone 8 as acceptor) | L-Malate + Menaquinone 8 -> Oxaloacetate + Menaquinol 8 | cytosol | 1.1.99.16 | AAA028P02_CDS_1425 | -
dihydroorotic acid (menaquinone-8) | S-Dihydroorotate + Menaquinone 8 -> Orotate + Menaquinol 8 | cytosol | 1.3.3.1 | AAA028P02_CDS_872 | -
cysteine synthase (Thiosulfate) | H2S2O3 + O-Acetyl-L-serine + trdrd -> Acetate + Sulfite + L-Cysteine + trdox | cytosol | 2.5.1.47, 2.5.1.49 | AAA028P02_CDS_1313 | -
peptide-methionine:thioredoxin-disulfide S-oxidoreductase | H2O + trdox + Peptide-L-methionine <-> trdrd + Peptide-L-methionine (R)-S-oxide | cytosol | 1.8.4.12 | AAA028P02_CDS_1248 | -
hydrogen peroxide reductase (thioredoxin) | H2O2 + trdrd -> 2 H2O + trdox | cytosol | 1.11.1.- | AAA028P02_CDS_1536 | -
(S)-2-Aceto-2-hydroxybutanoate pyruvate-lyase (carboxylating) | 2-Oxobutyrate + 2-Hydroxyethyl-ThPP <-> TPP + 2-Aceto-2-hydroxybutanoate | cytosol | 2.2.1.6 | AAA028P02_CDS_1088 and unknown gene | -
2-Acetolactate pyruvate-lyase (carboxylating) | TPP + ALCTT <-> Pyruvate + 2-Hydroxyethyl-ThPP | cytosol | 2.2.1.6 | AAA028P02_CDS_1088 and unknown gene | -
Acetyl-CoA:carbon-dioxide ligase (ADP-forming) | Acetyl-CoA + Carboxybiotin-carboxyl-carrier protein -> Malonyl-CoA + Holo-[carboxylase] | cytosol | 6.4.1.2 | AAA028P02_CDS_1746 and AAA028P02_CDS_1746 | -
biotin-carboxyl-carrier-protein:carbon-dioxide ligase (ADP-forming) | ATP + H2CO3 + Holo-[carboxylase] <-> ADP + Phosphate + H+ + Carboxybiotin-carboxyl-carrier protein | cytosol | 6.3.4.14 | AAA028P02_CDS_1753 and AAA028P02_CDS_1753 and unknown genes | -